One subsystem of iY75_1357 (pascalaldo/bigg_models_data), a genome-scale metabolic model of an organism or community that the file does not name: 228 reactions and 179 genes (part 1 of 2).
The model file names no subsystems; reactions are grouped by the subsystem or pathway that their identifiers have in BiGG, VMH, KEGG or MetaCyc, so a group may be only a fragment of its pathway.

1. acyl-carrier protein synthase, EC 2.7.8.7
   apoprotein + Coenzyme A -> acyl carrier protein + H+ + Adenosine 3',5'-bisphosphate  (cytosol)
   Genes: Y75_p3703 or Y75_p2516

2. 4-amino-4-deoxychorismate synthase, EC 2.6.1.85
   chorismate + L-Glutamine -> 4-amino-4-deoxychorismate + L-Glutamate  (cytosol)
   Genes: Y75_p3815 and Y75_p1787

3. 4-aminobenzoate synthase, EC 4.1.3.38
   4-amino-4-deoxychorismate -> 4-Aminobenzoate + H+ + Pyruvate  (cytosol)
   Genes: Y75_p1066

4. dihydropteroate synthase, EC 2.5.1.15
   4-Aminobenzoate + 6-hydroxymethyl-dihydropterin pyrophosphate -> Dihydropteroate + Diphosphate  (cytosol)
   Genes: Y75_p3097

5. dihydrofolate synthase, EC 6.3.2.12, 6.3.2.17
   ATP + Dihydropteroate + L-Glutamate -> ADP + 7,8-Dihydrofolate + H+ + Phosphate  (cytosol)
   Genes: Y75_p2281

6. dihydrofolate reductase, EC 1.5.1.3
   7,8-Dihydrofolate + H+ + Nicotinamide adenine dinucleotide phosphate - reduced <-> Nicotinamide adenine dinucleotide phosphate + 5,6,7,8-Tetrahydrofolate  (cytosol)
   Genes: Y75_p1582 or Y75_p0048

7. 1-deoxy-D-xylulose 5-phosphate synthase, EC 2.2.1.7
   Glyceraldehyde 3-phosphate + H+ + Pyruvate -> CO2 + 1-deoxy-D-xylulose 5-phosphate  (cytosol)
   Genes: Y75_p0408

8. 1-deoxy-D-xylulose reductoisomerase, EC 1.1.1.267
   1-deoxy-D-xylulose 5-phosphate + H+ + Nicotinamide adenine dinucleotide phosphate - reduced -> 2-C-methyl-D-erythritol 4-phosphate + Nicotinamide adenine dinucleotide phosphate  (cytosol)
   Genes: Y75_p0169

9. 2-C-methyl-D-erythritol 4-phosphate cytidylyltransferase, EC 2.7.7.60
   2-C-methyl-D-erythritol 4-phosphate + CTP + H+ -> 4-(cytidine 5'-diphospho)-2-C-methyl-D-erythritol + Diphosphate  (cytosol)
   Genes: Y75_p2685

10. 4-(cytidine 5'-diphospho)-2-C-methyl-D-erythritol kinase, EC 2.7.1.148
   4-(cytidine 5'-diphospho)-2-C-methyl-D-erythritol + ATP -> 2-phospho-4-(cytidine 5'-diphospho)-2-C-methyl-D-erythritol + ADP + H+  (cytosol)
   Genes: Y75_p1180

11. 2-C-methyl-D-erythritol 2,4-cyclodiphosphate synthase, EC 4.6.1.12
   2-phospho-4-(cytidine 5'-diphospho)-2-C-methyl-D-erythritol -> 2-C-methyl-D-erythritol 2,4-cyclodiphosphate + CMP  (cytosol)
   Genes: Y75_p2684

12. 2C-methyl-D-erythritol 2,4 cyclodiphosphate dehydratase
   2-C-methyl-D-erythritol 2,4-cyclodiphosphate + 2 Flavodoxin reduced + H+ -> 2 flavodoxin semi oxidized + 1-hydroxy-2-methyl-2-(E)-butenyl 4-diphosphate + H2O  (cytosol)
   Genes: (Y75_p2827 and Y75_p2468) or (Y75_p0663 and Y75_p2468)

13. 1-hydroxy-2-methyl-2-(E)-butenyl 4-diphosphate reductase (dmpp), EC 1.17.1.2
   1-hydroxy-2-methyl-2-(E)-butenyl 4-diphosphate + H+ + Nicotinamide adenine dinucleotide - reduced -> Dimethylallyl diphosphate + H2O + Nicotinamide adenine dinucleotide  (cytosol)
   Genes: Y75_p0029

14. dimethylallyltranstransferase, EC 2.5.1.1
   Dimethylallyl diphosphate + Isopentenyl diphosphate -> Geranyl diphosphate + Diphosphate  (cytosol)
   Genes: Y75_p0409

15. geranyltranstransferase, EC 2.5.1.10
   Geranyl diphosphate + Isopentenyl diphosphate -> Farnesyl diphosphate + Diphosphate  (cytosol)
   Genes: Y75_p0409

16. Heme O synthase, EC 2.5.1.-
   Farnesyl diphosphate + H2O + Protoheme -> Heme O + Diphosphate  (cytosol)
   Genes: Y75_p0416

17. Octaprenyl pyrophosphate synthase, EC 2.5.1.90
   Farnesyl diphosphate + 5 Isopentenyl diphosphate -> all-trans-Octaprenyl diphosphate + 5 Diphosphate  (cytosol)
   Genes: Y75_p3107

18. 1,4-dihydroxy-2-naphthoate octaprenyltransferase, EC 2.5.1.74
   1,4-Dihydroxy-2-naphthoate + H+ + all-trans-Octaprenyl diphosphate -> 2-Demethylmenaquinol 8 + CO2 + Diphosphate  (cytosol)
   Genes: Y75_p3257

19. S-adenosylmethione:2-demthylmenaquinole methyltransferase (menaquinone 8), EC 2.1.1.163
   2-Demethylmenaquinol 8 + S-Adenosyl-L-methionine -> S-Adenosyl-L-homocysteine + H+ + Menaquinol 8  (cytosol)
   Genes: Y75_p3345

20. Hydroxybenzoate octaprenyltransferase, EC 2.5.1.39
   4-Hydroxybenzoate + all-trans-Octaprenyl diphosphate -> 3-Octaprenyl-4-hydroxybenzoate + Diphosphate  (cytosol)
   Genes: Y75_p3927

21. Octaprenyl-hydroxybenzoate decarboxylase, EC 4.1.1.98
   3-Octaprenyl-4-hydroxybenzoate + H+ -> 2-Octaprenylphenol + CO2  (cytosol)
   Genes: Y75_p3337 and Y75_p2277

22. 2-Octaprenylphenol hydroxylase
   2-Octaprenylphenol + 0.5 O2 -> 2-Octaprenyl-6-hydroxyphenol  (cytosol)
   Genes: Y75_p3343

23. 2-octaprenyl-6-hydroxyphenol methylase, EC 2.1.1.222
   2-Octaprenyl-6-hydroxyphenol + S-Adenosyl-L-methionine -> 2-Octaprenyl-6-methoxyphenol + S-Adenosyl-L-homocysteine + H+  (cytosol)
   Genes: Y75_p2194

24. 2-octaprenyl-6-methoxyphenol hydroxylase
   2-Octaprenyl-6-methoxyphenol + 0.5 O2 -> 2-Octaprenyl-6-methoxy-1,4-benzoquinol  (cytosol)
   Genes: Y75_p2839

25. 2-Octaprenyl-6-methoxy-benzoquinol methylase, EC 2.1.1.201
   2-Octaprenyl-6-methoxy-1,4-benzoquinol + S-Adenosyl-L-methionine -> 2-Octaprenyl-3-methyl-6-methoxy- 1,4-benzoquinol + S-Adenosyl-L-homocysteine + H+  (cytosol)
   Genes: Y75_p3345

26. 2-Octaprenyl-3-methyl-6-methoxy-1,4-benzoquinol hydroxylase
   2-Octaprenyl-3-methyl-6-methoxy- 1,4-benzoquinol + 0.5 O2 -> 2-Octaprenyl-3-methyl-5-hydroxy-6-methoxy-1,4-benzoquinol  (cytosol)
   Genes: Y75_p0652

27. 3-Dimethylubiquinonol 3-methyltransferase, EC 2.1.1.64
   2-Octaprenyl-3-methyl-5-hydroxy-6-methoxy-1,4-benzoquinol + S-Adenosyl-L-methionine -> S-Adenosyl-L-homocysteine + H+ + Ubiquinol-8  (cytosol)
   Genes: Y75_p2194

28. 2-Octaprenyl-3-methyl-6-methoxy-1,4-benzoquinol hydroxylase (anaerobic)
   2-Octaprenyl-3-methyl-6-methoxy- 1,4-benzoquinol + 2 ATP + 3 H2O + Nicotinamide adenine dinucleotide -> 2-Octaprenyl-3-methyl-5-hydroxy-6-methoxy-1,4-benzoquinol + 2 ADP + 3 H+ + Nicotinamide adenine dinucleotide - reduced + 2 Phosphate  (cytosol)

29. 2-octaprenyl-6-methoxyphenol hydroxylase (anaerobic)
   2-Octaprenyl-6-methoxyphenol + 2 ATP + 3 H2O + Nicotinamide adenine dinucleotide -> 2-Octaprenyl-6-methoxy-1,4-benzoquinol + 2 ADP + 3 H+ + Nicotinamide adenine dinucleotide - reduced + 2 Phosphate  (cytosol)

30. 2-Octaprenylphenol hydroxylase (anaerobic)
   2-Octaprenylphenol + 2 ATP + 3 H2O + Nicotinamide adenine dinucleotide -> 2-Octaprenyl-6-hydroxyphenol + 2 ADP + 3 H+ + Nicotinamide adenine dinucleotide - reduced + 2 Phosphate  (cytosol)

31. Undecaprenyl diphosphate synthase, EC 2.5.1, 2.5.1.31, 2.5.1.
   Farnesyl diphosphate + 8 Isopentenyl diphosphate -> 8 Diphosphate + Undecaprenyl diphosphate  (cytosol)
   Genes: Y75_p0170

32. isopentenyl-diphosphate D-isomerase, EC 5.3.3.2
   Isopentenyl diphosphate <-> Dimethylallyl diphosphate  (cytosol)
   Genes: Y75_p2821

33. 1-hydroxy-2-methyl-2-(E)-butenyl 4-diphosphate reductase (ipdp), EC 1.17.1.2
   1-hydroxy-2-methyl-2-(E)-butenyl 4-diphosphate + H+ + Nicotinamide adenine dinucleotide - reduced -> H2O + Isopentenyl diphosphate + Nicotinamide adenine dinucleotide  (cytosol)
   Genes: Y75_p0029

34. 2C methyl D erythritol 2 4 cyclodiphosphate dehydratase
   2-C-methyl-D-erythritol 2,4-cyclodiphosphate + Nicotinamide adenine dinucleotide - reduced -> 1-hydroxy-2-methyl-2-(E)-butenyl 4-diphosphate + H2O + Nicotinamide adenine dinucleotide  (cytosol)
   Genes: Y75_p2468

35. Pyridoxine 5'-phosphate synthase
   1-deoxy-D-xylulose 5-phosphate + Nicotinamide adenine dinucleotide + O-Phospho-4-hydroxy-L-threonine -> CO2 + 2 H2O + H+ + Nicotinamide adenine dinucleotide - reduced + Pyridoxine 5'-phosphate + Phosphate  (cytosol)
   Genes: Y75_p0052 and Y75_p2517

36. pyridoxine 5'-phosphate oxidase (anaerboic
   Nicotinamide adenine dinucleotide + Pyridoxine 5'-phosphate -> H+ + Nicotinamide adenine dinucleotide - reduced + Pyridoxal 5'-phosphate  (cytosol)

37. D-alanine transaminase
   D-Alanine + Pyridoxal 5'-phosphate -> Pyridoxamine 5'-phosphate + Pyruvate  (cytosol)
   Genes: Y75_p2504 or Y75_p0843

38. hypothetical enyme, EC 3.1.3.74
   H2O + Pyridoxamine 5'-phosphate -> Phosphate + Pyridoxamine  (cytosol)

39. pyridoxamine kinase, EC 2.7.1.35
   ATP + Pyridoxamine -> ADP + H+ + Pyridoxamine 5'-phosphate  (cytosol)
   Genes: Y75_p2379

40. pyridoxamine 5'-phosphate oxidase, EC 1.4.3.5
   H2O + O2 + Pyridoxamine 5'-phosphate -> Hydrogen peroxide + Ammonium + Pyridoxal 5'-phosphate  (cytosol)
   Genes: Y75_p1615

41. alanine transaminase
   L-Alanine + Pyridoxal 5'-phosphate -> Pyridoxamine 5'-phosphate + Pyruvate  (cytosol)
   Genes: Y75_p0843 or Y75_p2504

42. Pyridoxal 5-phosphate phosphatase, EC 3.1.3.74
   H2O + Pyridoxal 5'-phosphate -> Phosphate + Pyridoxal  (cytosol)
   Genes: Y75_p0434 or Y75_p3352 or Y75_p0739

43. pyridoxal kinase, EC 2.7.1.35
   ATP + Pyridoxal -> ADP + H+ + Pyridoxal 5'-phosphate  (cytosol)
   Genes: Y75_p1613 or Y75_p2379

44. pyridoxine 5'-phosphate oxidase, EC 1.4.3.5
   O2 + Pyridoxine 5'-phosphate -> Hydrogen peroxide + Pyridoxal 5'-phosphate  (cytosol)
   Genes: Y75_p1615

45. Pyridoxine 5-phosphate phosphatase, EC 3.1.3.74
   H2O + Pyridoxine 5'-phosphate -> Phosphate + Pyridoxine  (cytosol)
   Genes: Y75_p0739

46. pyridoxine kinase, EC 2.7.1.35
   ATP + Pyridoxine -> ADP + H+ + Pyridoxine 5'-phosphate  (cytosol)
   Genes: Y75_p2379

47. thiazole phosphate synthesis
   ATP + dehydroglycine + 1-deoxy-D-xylulose 5-phosphate + H+ + IscS with bound sulfur + Nicotinamide adenine dinucleotide phosphate - reduced -> 4-Methyl-5-(2-phosphoethyl)-thiazole + AMP + CO2 + 2 H2O + IscS sulfur acceptor protein + Nicotinamide adenine dinucleotide phosphate + Diphosphate  (cytosol)
   Genes: Y75_p2483 and Y75_p3204 and Y75_p3207 and Y75_p0411 and Y75_p3205

48. thiamine-phosphate diphosphorylase, EC 2.5.1.3
   2-Methyl-4-amino-5-hydroxymethylpyrimidine diphosphate + 4-Methyl-5-(2-phosphoethyl)-thiazole + H+ -> Diphosphate + Thiamin monophosphate  (cytosol)
   Genes: Y75_p3203

49. thiamine-phosphate kinase, EC 2.7.4.16
   ATP + Thiamin monophosphate -> ADP + Thiamine diphosphate  (cytosol)
   Genes: Y75_p0405

50. thiamin pyrophosphatase, EC 3.6.1, 3.6.1.-, 3.6.1.15
   H2O + Thiamine diphosphate -> H+ + Phosphate + Thiamin monophosphate  (cytosol)
   Genes: Y75_p1104

51. ThDP adenylyl transferase, EC 2.7.7
   ADP + H+ + Thiamine diphosphate -> adenosine thiamine triphosphate + Phosphate  (cytosol)

52. ISC Cysteine desulfuration
   L-Cysteine + IscS sulfur acceptor protein -> L-Alanine + IscS with bound sulfur  (cytosol)
   Genes: Y75_p2483

53. 8-amino-7-oxononanoate synthase, EC 2.3.1.47
   L-Alanine + Pimeloyl-[acyl-carrier protein] -> 8-Amino-7-oxononanoate + acyl carrier protein + CO2  (cytosol)
   Genes: Y75_p0749

54. adenosylmethionine-8-amino-7-oxononanoate transaminase, EC 2.6.1.62
   8-Amino-7-oxononanoate + S-Adenosyl-L-methionine <-> S-Adenosyl-4-methylthio-2-oxobutanoate + 7,8-Diaminononanoate  (cytosol)
   Genes: Y75_p0747

55. dethiobiotin synthase, EC 6.3.3.3
   ATP + CO2 + 7,8-Diaminononanoate -> ADP + Dethiobiotin + 3 H+ + Phosphate  (cytosol)
   Genes: Y75_p0751

56. Biotin synthase
   [2Fe-2S] iron-sulfur cluster + S-Adenosyl-L-methionine + Dethiobiotin -> [2Fe-1S] desulfurated iron-sulfur cluster + Biotin + 5'-Deoxyadenosine + H+ + L-Methionine  (cytosol)
   Genes: Y75_p0748

57. ISC [2Fe-2S] regeneration
   [2Fe-1S] desulfurated iron-sulfur cluster + IscS with bound sulfur + IscU scaffold protein -> 4 H+ + IscS sulfur acceptor protein + IscU with bound [2Fe-2S] cluster  (cytosol)
   Genes: Y75_p2483 and Y75_p2482

58. ISC [2Fe-2S] Synthesis II
   Flavin adenine dinucleotide reduced + 2 Fe2+ + 2 IscS with bound sulfur + IscU with bound [2Fe-2S] cluster -> Flavin adenine dinucleotide oxidized + 6 H+ + 2 IscS sulfur acceptor protein + IscU with two bound [2Fe-2S] clusters  (cytosol)
   Genes: Y75_p3371 and Y75_p2483 and Y75_p2482

59. ISC [4Fe-4S] Reduction
   Flavin adenine dinucleotide reduced + 2 H+ + IscU with two bound [2Fe-2S] clusters -> Flavin adenine dinucleotide oxidized + IscU with bound [4Fe-4S] cluster  (cytosol)
   Genes: Y75_p2482

60. ISC [4Fe-4S] Transfer
   4 H+ + IscU with bound [4Fe-4S] cluster -> [4Fe-4S] iron-sulfur cluster + IscU scaffold protein  (cytosol)
   Genes: Y75_p2481 and Y75_p2482

61. iron-sulfur cluster damage (peroxide, spontaneous)
   2 [4Fe-4S] iron-sulfur cluster + Hydrogen peroxide + 2 H+ -> 2 [3Fe-4S] damaged iron-sulfur cluster + 2 Fe3+ + 2 H2O  (cytosol)
   Genes: none (spontaneous)

62. iron-sulfur cluster repair
   [3Fe-4S] damaged iron-sulfur cluster + Fe2+ -> [4Fe-4S] iron-sulfur cluster  (cytosol)
   Genes: Y75_p4095

63. iron-sulfur cluster damage (nitrous oxide, spontaneous)
   2 [4Fe-4S] iron-sulfur cluster + 2 H+ + 2 Nitric oxide -> 2 [3Fe-4S] damaged iron-sulfur cluster + 2 Fe3+ + H2O + Nitrous oxide  (cytosol)
   Genes: none (spontaneous)

64. Fe(III) reduction
   Flavin adenine dinucleotide reduced + 2 Fe3+ -> Flavin adenine dinucleotide oxidized + 2 Fe2+ + 2 H+  (cytosol)
   Genes: Y75_p3336

65. Ferrochelatase, EC 4.99.1.1
   Fe2+ + Protoporphyrin -> 2 H+ + Protoheme  (cytosol)
   Genes: Y75_p0462

66. ISC [2Fe-2S] Synthesis
   Flavin adenine dinucleotide reduced + 2 Fe2+ + 2 IscS with bound sulfur + IscU scaffold protein -> Flavin adenine dinucleotide oxidized + 6 H+ + 2 IscS sulfur acceptor protein + IscU with bound [2Fe-2S] cluster  (cytosol)
   Genes: Y75_p3371 and Y75_p2483 and Y75_p2482

67. ISC [2Fe-2S] Transfer
   4 H+ + IscU with bound [2Fe-2S] cluster -> [2Fe-2S] iron-sulfur cluster + IscU scaffold protein  (cytosol)
   Genes: Y75_p2481 and Y75_p2482

68. SUF [2Fe-2S] Synthesis
   ATP + Flavin adenine dinucleotide reduced + 2 Fe2+ + H2O + SufBCD scaffold complex + 2 SufSE with bound sulfur -> ADP + Flavin adenine dinucleotide oxidized + 7 H+ + Phosphate + SufBCD with bound [2Fe-2S] cluster + 2 SufSE sulfur acceptor complex  (cytosol)
   Genes: Y75_p3371 and Y75_p1658 and Y75_p1657 and Y75_p1656 and Y75_p1654 and Y75_p1655

69. SUF [2Fe-2S] Synthesis II
   ATP + Flavin adenine dinucleotide reduced + 2 Fe2+ + H2O + SufBCD with bound [2Fe-2S] cluster + 2 SufSE with bound sulfur -> ADP + Flavin adenine dinucleotide oxidized + 7 H+ + Phosphate + SufBCD with two bound [2Fe-2S] clusters + 2 SufSE sulfur acceptor complex  (cytosol)
   Genes: Y75_p3371 and Y75_p1658 and Y75_p1657 and Y75_p1656 and Y75_p1654 and Y75_p1655

70. SUF [4Fe-4S] Reduction
   Flavin adenine dinucleotide reduced + 2 H+ + SufBCD with two bound [2Fe-2S] clusters -> Flavin adenine dinucleotide oxidized + SufBCD with bound [4Fe-4S] cluster  (cytosol)
   Genes: Y75_p1658 and Y75_p1657 and Y75_p1656

71. SUF [4Fe-4S] Transfer
   4 H+ + SufBCD with bound [4Fe-4S] cluster -> [4Fe-4S] iron-sulfur cluster + SufBCD scaffold complex  (cytosol)
   Genes: Y75_p1659 and Y75_p1658 and Y75_p1657 and Y75_p1656

72. Lipoate synthase
   [4Fe-4S] iron-sulfur cluster + 2 S-Adenosyl-L-methionine + H+ + Nicotinamide adenine dinucleotide + octanoate (protein bound) -> [2Fe-2S] iron-sulfur cluster + 2 5'-Deoxyadenosine + 2 Fe2+ + lipoate (protein bound) + 2 L-Methionine + Nicotinamide adenine dinucleotide - reduced  (cytosol)
   Genes: Y75_p0618

73. 5'-deoxyadenosine nuclosidase
   5'-Deoxyadenosine + H2O -> 5'-deoxyribose + Adenine  (cytosol)
   Genes: Y75_p0156

74. sirohydrochlorin ferrochelatase, EC 4.99.1.4
   Fe2+ + sirohydrochlorin -> 3 H+ + Siroheme  (cytosol)
   Genes: Y75_p3807

75. SUF [2Fe-2S] regeneration
   [2Fe-1S] desulfurated iron-sulfur cluster + ATP + H2O + SufBCD scaffold complex + SufSE with bound sulfur -> ADP + 5 H+ + Phosphate + SufBCD with bound [2Fe-2S] cluster + SufSE sulfur acceptor complex  (cytosol)
   Genes: Y75_p1658 and Y75_p1657 and Y75_p1656 and Y75_p1654 and Y75_p1655

76. SUF [2Fe-2S] Transfer
   4 H+ + SufBCD with bound [2Fe-2S] cluster -> [2Fe-2S] iron-sulfur cluster + SufBCD scaffold complex  (cytosol)
   Genes: Y75_p1659 and Y75_p1658 and Y75_p1657 and Y75_p1656

77. SUF Cysteine desulfuration
   L-Cysteine + SufSE sulfur acceptor complex -> L-Alanine + SufSE with bound sulfur  (cytosol)
   Genes: Y75_p1654 and Y75_p1655

78. MoaD sulfuration (nadh, assumed)
   IscS with bound sulfur + MoaD Protein with bound AMP + Nicotinamide adenine dinucleotide - reduced -> AMP + IscS sulfur acceptor protein + MoaD Protein with thiocarboxylate + Nicotinamide adenine dinucleotide  (cytosol)
   Genes: Y75_p2483 and Y75_p0757

79. molybdopterin synthase
   cyclic pyranopterin monophosphate + Cu2+ + 2 MoaD Protein with thiocarboxylate -> 5 H+ + 2 MoaD Protein with carboxylate + molybdopterin  (cytosol)
   Genes: Y75_p0757 and Y75_p0758

80. molybdopterin synthase sulfurylase
   ATP + H+ + MoaD Protein with carboxylate -> MoaD Protein with bound AMP + Diphosphate  (cytosol)
   Genes: Y75_p0799

81. molybdopterin adenylyltransferase, EC 2.7.7.75
   ATP + H+ + molybdopterin -> adenylated molybdopterin + Diphosphate  (cytosol)
   Genes: Y75_p0009

82. bis-molybdenum cofactor synthase
   molybdenum cofactor + adenylated molybdopterin -> AMP + bis-molybdenum cofactor + Cu2+  (cytosol)
   Genes: Y75_p0800

83. bis-molybdopterin guanine dinucleotide synthase (single GDP)
   bis-molybdenum cofactor + GTP + H+ -> bis-molybdopterin mono-guanine dinucleotide + Diphosphate  (cytosol)
   Genes: Y75_p3328 or (Y75_p3328 and Y75_p3329)

84. bis-molybdopterin guanine dinucleotide synthase
   bis-molybdopterin mono-guanine dinucleotide + GTP + H+ -> bis-molybdopterin guanine dinucleotide + Diphosphate  (cytosol)
   Genes: Y75_p3328 or (Y75_p3328 and Y75_p3329)

85. tungsten bispterin cofactor synthase
   adenylated molybdopterin + tungsten binding cofactor -> AMP + tungsten bispterin cofactor + Cu2+  (cytosol)
   Genes: Y75_p0800

86. tungsten bispterin guanine dinucleotide synthase (single GDP)
   tungsten bispterin cofactor + GTP + H+ -> tungsten bispterin cofactor mono-guanine dinucleotide + Diphosphate  (cytosol)
   Genes: Y75_p3328 or (Y75_p3328 and Y75_p3329)

87. tungsten bispterin guanine dinucleotide synthase
   tungsten bispterin cofactor mono-guanine dinucleotide + GTP + H+ -> tungsten bispterin cofactor guanine dinucleotide + Diphosphate  (cytosol)
   Genes: Y75_p3328 or (Y75_p3328 and Y75_p3329)

88. molybdenum cofactor synthase
   2 H+ + Molybdate + adenylated molybdopterin -> AMP + Cu2+ + H2O + molybdenum cofactor  (cytosol)
   Genes: Y75_p0800

89. molybdopterin cytidine dinucleotide synthase
   CTP + H+ + molybdenum cofactor -> molybdopterin cytosine dinucleotide + Diphosphate  (cytosol)
   Genes: Y75_p2810

90. molybdopterin guanine dinucleotide synthase
   GTP + H+ + molybdenum cofactor -> molybdopterin guanine dinucleotide + Diphosphate  (cytosol)
   Genes: Y75_p3328 or (Y75_p3328 and Y75_p3329)

91. tungsten pterin cofactor synthase
   2 H+ + adenylated molybdopterin + tungstate -> AMP + Cu2+ + H2O + tungsten binding cofactor  (cytosol)
   Genes: Y75_p0800

92. thiazole phosphate synthesis
   ATP + L-Cysteine + 1-deoxy-D-xylulose 5-phosphate + L-Tyrosine -> 4-Hydroxy-benzyl-alcohol + 4-Methyl-5-(2-phosphoethyl)-thiazole + L-Alanine + AMP + CO2 + H2O + H+ + Diphosphate  (cytosol)
   Genes: Y75_p2483 and Y75_p3204 and (Y75_p3207 and Y75_p3206) and Y75_p0411 and Y75_p3205

93. gamma-glutamylcysteine synthetase, EC 6.3.2.2
   ATP + L-Cysteine + L-Glutamate -> ADP + gamma-L-Glutamyl-L-cysteine + H+ + Phosphate  (cytosol)
   Genes: Y75_p2631

94. glutathione synthetase, EC 6.3.2.3
   ATP + gamma-L-Glutamyl-L-cysteine + Glycine -> ADP + Reduced glutathione + H+ + Phosphate  (cytosol)
   Genes: Y75_p2877

95. formaldehyde glutathione ligase (spontaneous), EC 4.4.1.22
   Formaldehyde + Reduced glutathione <-> hydroxymethylglutathione  (cytosol)
   Genes: none (spontaneous)

96. formaldehyde dehydrogenase, EC 1.1.1, 1.1.1.284
   hydroxymethylglutathione + Nicotinamide adenine dinucleotide <-> S-Formylglutathione + H+ + Nicotinamide adenine dinucleotide - reduced  (cytosol)
   Genes: Y75_p0345

97. S-Formylglutathione hydralase, EC 3.1.2.12
   S-Formylglutathione + H2O -> Formate + Reduced glutathione + H+  (cytosol)
   Genes: Y75_p2116 or Y75_p0344

98. glutathione oxidoreductase, EC 1.8.1.7
   Oxidized glutathione + H+ + Nicotinamide adenine dinucleotide phosphate - reduced <-> 2 Reduced glutathione + Nicotinamide adenine dinucleotide phosphate  (cytosol)
   Genes: Y75_p3677

99. Glutamyl-tRNA synthetase, EC 6.1.1, 6.1.1.17, 6.1.1.24
   ATP + L-Glutamate + tRNA (Glu) -> AMP + L-Glutamyl-tRNA(Glu) + Diphosphate  (cytosol)
   Genes: Y75_p2364

100. glutamyl-tRNA reductase, EC 1.2.1.70
   L-Glutamyl-tRNA(Glu) + H+ + Nicotinamide adenine dinucleotide phosphate - reduced -> L-Glutamate 1-semialdehyde + Nicotinamide adenine dinucleotide phosphate + tRNA (Glu)  (cytosol)
   Genes: Y75_p1182

101. glutamate-1-semialdehyde aminotransferase, EC 5.4.3.8
   L-Glutamate 1-semialdehyde <-> 5-Amino-4-oxopentanoate  (cytosol)
   Genes: Y75_p0151

102. porphobilinogen synthase, EC 4.2.1.24
   2 5-Amino-4-oxopentanoate -> 2 H2O + H+ + Porphobilinogen  (cytosol)
   Genes: Y75_p0358

103. hydroxymethylbilane synthase, EC 2.5.1.61, 4.3.1.8
   H2O + 4 Porphobilinogen -> Hydroxymethylbilane + 4 Ammonium  (cytosol)
   Genes: Y75_p3373

104. uroporphyrinogen-III synthase, EC 4.2.1.75
   Hydroxymethylbilane -> H2O + Uroporphyrinogen III  (cytosol)
   Genes: Y75_p3374

105. uroporphyrinogen methyltransferase, EC 2.1.1.107
   2 S-Adenosyl-L-methionine + Uroporphyrinogen III -> 2 S-Adenosyl-L-homocysteine + dihydrosirohydrochlorin + H+  (cytosol)
   Genes: Y75_p3375 or Y75_p3807

106. sirohydrochlorin dehydrogenase (NAD), EC 1.3.1.76
   dihydrosirohydrochlorin + Nicotinamide adenine dinucleotide -> H+ + Nicotinamide adenine dinucleotide - reduced + sirohydrochlorin  (cytosol)
   Genes: Y75_p3807

107. Sirohydrochlorin cobaltochelatase, EC 4.99.1.3
   Co2+ + dihydrosirohydrochlorin -> Cobalt-precorrin-2 + 2 H+  (cytosol)
   Genes: Y75_p3807

108. uroporphyrinogen decarboxylase (uroporphyrinogen III), EC 4.1.1.37
   4 H+ + Uroporphyrinogen III -> 4 CO2 + Coproporphyrinogen III  (cytosol)
   Genes: Y75_p3199

109. coproporphyrinogen oxidase (O2 required), EC 1.3.3.3
   Coproporphyrinogen III + 2 H+ + O2 -> 2 CO2 + 2 H2O + Protoporphyrinogen IX  (cytosol)
   Genes: Y75_p2397

110. protoporphyrinogen oxidase (aerobic), EC 1.3.3.4
   1.5 O2 + Protoporphyrinogen IX -> 3 H2O + Protoporphyrin  (cytosol)
   Genes: Y75_p3330

Subsystem: Cofactor and Prosthetic Group Biosynthesis